AGORA2 Campylobacter jejuni subsp jejuni LMG 9879: Flavonoid, isoflavonoid, and polyphenol metabolism
Organism: Campylobacter jejuni subsp jejuni LMG 9879
15 reactions and 10 genes.

1. Gamma-Coniceine reductase (GCNCNR)
   gamma-Coniceine + Nicotinamide adenine dinucleotide phosphate - reduced <=> Coniine + Nicotinamide adenine dinucleotide phosphate  (cytosol)
   Genes: WP_004304588.1

2. hydroxycinnamoyl-CoA:anthocyanidin 3,5-diglucoside 5-O-glucoside-6-O-hydroxycinnamoyltransferase (HCCOAHCLT)
   Caffeoyl-CoA + Pelargonidin 3,5-di-beta-D-glucoside <=> Coenzyme A + proton + Pelargonidin 3-glucoside 5-caffeoylglucoside  (cytosol)
   Genes: CJE120_RS02375

3. hydroxycinnamoyl-CoA:anthocyanidin 3,5-diglucoside 5-O-glucoside-6-O-hydroxycinnamoyltransferase (HCCOAHCMLT)
   Caffeoyl-CoA + Delphinidin 3,5-diglucoside <=> Coenzyme A + Delphinidin 3-glucoside 5-caffoyl-glucoside + proton  (cytosol)
   Genes: CJE120_RS02375

4. hydroxycinnamoyl-CoA:anthocyanidin 3,5-diglucoside 5-O-glucoside-6-O-hydroxycinnamoyltransferase (HCCOAHCT)
   4-coumaroyl-CoA(4-) + Pelargonidin 3,5-di-beta-D-glucoside <=> Pelargonidin 3-O-beta-D-glucoside 5-O-(6-coumaroyl-beta-D-glucoside) + Coenzyme A  (cytosol)
   Genes: CJE120_RS02375

5. hydroxycinnamoyl-CoA:anthocyanidin 3,5-diglucoside 5-O-glucoside-6-O-hydroxycinnamoyltransferase (HCLCOAHCT)
   4-coumaroyl-CoA(4-) + Delphinidin 3,5-diglucoside <=> Delphinidin 3-O-beta-D-glucoside 5-O-(6-coumaroyl-beta-D-glucoside) + Coenzyme A  (cytosol)
   Genes: CJE120_RS02375

6. hydroxycinnamoyl-CoA:anthocyanidin 3,5-diglucoside 5-O-glucoside-6-O-hydroxycinnamoyltransferase (HCMLCOAHCLT)
   Caffeoyl-CoA + Cyanin <=> Cyanidin 3-glucoside 5-caffeoylglucoside + Coenzyme A + proton  (cytosol)
   Genes: CJE120_RS02375

7. hydroxycinnamoyl-CoA:anthocyanidin 3,5-diglucoside 5-O-glucoside-6-O-hydroxycinnamoyltransferase (HCMLCOAHCT)
   4-coumaroyl-CoA(4-) + Cyanin <=> Cyanidin 3-O-beta-D-glucoside 5-O-(6-coumaroyl-beta-D-glucoside) + Coenzyme A  (cytosol)
   Genes: CJE120_RS02375

8. Malonyl-CoA:anthranilate N-malonyltransferase (MCOAMT)
   anthranilate + Malonyl-CoA <=> Coenzyme A + N-Malonylanthranilate  (cytosol)
   Genes: WP_002851311.1 or CJE120_RS05975

9. S-adenosyl-L-methionine:16-methoxy-2,3-dihydro-3-hydroxytabersonine N-methyltransferase (MDHHTMT)
   16-Methoxy-2,3-dihydro-3-hydroxytabersonine + S-Adenosyl-L-methionine <=> S-Adenosyl-L-homocysteine + Deacetoxyvindoline + proton  (cytosol)
   Genes: WP_002783229.1 or CJE120_RS04180

10. S-Adenosyl-L-methionine:5,7,4-trihydroxyflavone 4-O-methyltransferase (SMTHFMT)
   S-Adenosyl-L-methionine + Apigenin <=> Acacetin + S-Adenosyl-L-homocysteine + proton  (cytosol)
   Genes: CJE120_RS08530

11. (R)-mandelate:NAD+ 2-oxidoreductase (MNDLTOR)
   Nicotinamide adenine dinucleotide + (R)-Mandelate <=> Benzoylformate + proton + Nicotinamide adenine dinucleotide - reduced  (cytosol)
   Genes: CJE120_RS06720 or WP_002868665.1

12. (R)-(+)-Citronellal:NAD+ Oxidoreductase (RCTRNLOR)
   Water + Nicotinamide adenine dinucleotide + (R)-(+)-Citronellal <=> Citronellate + 2 proton + Nicotinamide adenine dinucleotide - reduced  (cytosol)
   Genes: CJE120_RS06720 or WP_002868665.1

13. (S)-(-)-Citronellal:NAD+ Oxidoreductase (SCTRNLOR)
   Water + Nicotinamide adenine dinucleotide + (S)-3,7-Dimethyloct-6-enal <=> Citronellate + 2 proton + Nicotinamide adenine dinucleotide - reduced  (cytosol)
   Genes: WP_002868665.1 or CJE120_RS06720

14. violaxanthin-neoxanthin isomerase (epoxide-opening) (VXNTHNNI)
   Violaxanthin <=> Neoxanthin  (cytosol)
   Genes: WP_002852934.1

15. violaxanthin-neoxanthin isomerase (epoxide-opening) (VXTHNNXI)
   9-cis-Neoxanthin <=> 9-cis-Violaxanthin  (cytosol)
   Genes: WP_002852934.1